A KEGG organism pathway
Organism: Chlamydia trachomatis A/7249 (Prokaryotes > Bacteria > Chlamydiota > Chlamydia)
The steps and any description are KEGG's general ones. This genome's genes are matched to them by orthology.

Reactions
* D-Alanine => D-Alanyl-D-alanine. ATP + 2 D-Alanine <=> ADP + Orthophosphate + D-Alanyl-D-alanine (R01150, EC 6.3.2.4). Catalysed by D-alanine-D-alanine ligase: A7249_00822.
* D-Glutamate => UDP-N-acetylmuramoyl-L-alanyl-D-glutamate. ATP + UDP-N-acetylmuramoyl-L-alanine + D-Glutamate <=> ADP + Orthophosphate + UDP-N-acetylmuramoyl-L-alanyl-D-glutamate (R02783, EC 6.3.2.9). Catalysed by UDP-N-acetylmuramoylalanine--D-glutamate ligase: A7249_00818.
* LL-2,6-Diaminoheptanedioate <=> meso-2,6-Diaminoheptanedioate (R02735, EC 5.1.1.7). Catalysed by diaminopimelate epimerase: A7249_00461.

Name of this pathway: D-Amino acid metabolism - Chlamydia trachomatis A/7249
KEGG pathway ctrz00470
Class: Metabolism > Metabolism of other amino acids
